# Cardiolipin Biosynthesis CL(13:0/20:0/25:0/25:0) (PW197550)

Organism: Homo sapiens
Category: Metabolic

## Description
Cardiolipin (CL) is an important component of the inner mitochondrial membrane where it constitutes about 20% of the total lipid composition. It is essential for the optimal function of numerous enzymes that are involved in mitochondrial energy metabolism (Wikipedia). Cardiolipin biosynthesis occurs mainly in the mitochondria, but there also exists an alternative synthesis route for CDP-diacylglycerol that takes place in the endoplasmic reticulum. This second route may supplement this pathway. All membrane-localized enzymes are coloured dark green in the image. First, dihydroxyacetone phosphate (or glycerone phosphate) from glycolysis is used by the cytosolic enzyme glycerol-3-phosphate dehydrogenase [NAD(+)] to synthesize sn-glycerol 3-phosphate. Second, the mitochondrial outer membrane enzyme glycerol-3-phosphate acyltransferase esterifies an acyl-group to the sn-1 position of sn-glycerol 3-phosphate to form 1-acyl-sn-glycerol 3-phosphate (lysophosphatidic acid or LPA). Third, the enzyme 1-acyl-sn-glycerol-3-phosphate acyltransferase converts LPA into phosphatidic acid (PA or 1,2-diacyl-sn-glycerol 3-phosphate) by esterifying an acyl-group to the sn-2 position of the glycerol backbone. PA is then transferred to the inner mitochondrial membrane to continue cardiolipin synthesis. Fourth, magnesium-dependent phosphatidate cytidylyltransferase catalyzes the conversion of PA into CDP-diacylglycerol. Fifth, CDP-diacylglycerol--glycerol-3-phosphate 3-phosphatidyltransferase synthesizes phosphatidylglycerophosphate (PGP). Sixth, phosphatidylglycerophosphatase and protein-tyrosine phosphatase dephosphorylates PGP to form phosphatidylglycerol (PG). Last, cardiolipin synthase catalyzes the synthesis of cardiolipin by transferring a phosphatidyl group from a second CDP-diacylglycerol to PG. It requires a divalent metal cation cofactor.

## Reactions among these elements
1. Dihydroxyacetone phosphate + NADH => Glycerol 3-phosphate + NAD; catalyst: Glycerol-3-phosphate dehydrogenase [NAD(+)], cytoplasmic (GPD1)

## Proteins
Glycerol-3-phosphate dehydrogenase [NAD(+)], cytoplasmic (GPD1, P21695); 1-Acyl-sn-glycerol-3-phosphate acyltransferase epsilon (AGPAT5, Q9NUQ2); Phosphatidate cytidylyltransferase 2 (CDS2, O95674); CDP-diacylglycerol--glycerol-3-phosphate 3-phosphatidyltransferase, mitochondrial (PGS1, Q32NB8); Phosphatidylglycerophosphatase and protein-tyrosine phosphatase 1 (PTPMT1, Q8WUK0); Cardiolipin synthase (CRLS1, Q9UJA2); Glycerol-3-phosphate acyltransferase

## Genes in the diagram
GPAM

## Metabolites
CDP-DG(25:0/25:0); Coenzyme A; Cytidine monophosphate; Cytidine triphosphate; Dihydroxyacetone phosphate; Eicosanoyl-CoA; Glycerol 3-phosphate; Hydrogen Ion; NAD; NADH; PG(16:0/16:0); Phosphate; Pyrophosphate; Tridecanoyl-CoA; Water

## References
PMID 16678169, PMID 21173190, PMID 22409430, PMID 18238778, PMID 16460752